Path2Models BMID000000141337: Glycine, serine and threonine metabolism
Organism: Chloroherpeton thalassium (strain ATCC 35110 / GB-78)
25 reactions and 38 genes.
The model assigns no subsystems; reactions are grouped by the KEGG pathway of their KEGG reaction, so a group may be only a fragment of its pathway. Arrows are two-way because the pipeline did not curate directions.

- ATP + L-aspartate(1-) <-> 4-phosphonato-L-aspartic acid(2-) + ADP in the intracellular. ATP:L-aspartate 4-phosphotransferase (EC 2.7.2.4), encoded by Ctha_1347 or Ctha_1361 or MetaCyc_GHTO_1373_MONOMER. KEGG R00480.
- H(+) + 4-phosphonato-L-aspartic acid(2-) + NADPH <-> L-aspartate 4-semialdehyde + NADP(+) + phosphate in the intracellular. L-Aspartate-4-semialdehyde:NADP+ oxidoreductase (phosphorylating) (EC 1.2.1.11), encoded by Ctha_1147 or MetaCyc_GHTO_1164_MONOMER. KEGG R02291.
- H(+) + NADH(2-) + L-aspartate 4-semialdehyde <-> L-homoserine zwitterion + NAD(+) in the intracellular. L-Homoserine:NAD+ oxidoreductase (EC 1.1.1.3), encoded by Ctha_1361. KEGG R01773.
- H(+) + O-phosphonato-L-homoserine(2-) + ADP <-> ATP + L-homoserine zwitterion in the intracellular. ATP:L-homoserine O-phosphotransferase (EC 2.7.1.39), encoded by Ctha_0872 or MetaCyc_GHTO_883_MONOMER. KEGG R01771.
- H(+) + L-aspartate 4-semialdehyde + NADPH <-> L-homoserine zwitterion + NADP(+) in the intracellular. L-homoserine:NADP+ oxidoreductase (EC 1.1.1.3), encoded by Ctha_1361 or MetaCyc_GHTO_1387_MONOMER. KEGG R01775.
- H(+) + NADH(2-) + 3-phospho-hydroxypyruvate <-> 3-phospho-D-glycerate + NAD(+) in the intracellular. 3-Phospho-D-glycerate:NAD+ 2-oxidoreductase (EC 1.1.1.95), encoded by Ctha_0221 or MetaCyc_GHTO_223_MONOMER. KEGG R01513.
- 3-phospho-D-glycerate <-> 2-phospho-D-glycerate in the intracellular. 2-Phospho-D-glycerate 2,3-phosphomutase (EC 5.4.2.1, 5.4.2.4), encoded by Ctha_2159 or MetaCyc_GHTO_109_MONOMER or MetaCyc_GHTO_2201_MONOMER. KEGG R01518.
- H(+) + 3-phospho-D-glycerate + ADP <-> D-glycerate + ATP in the intracellular. ATP:(R)-glycerate 3-phosphotransferase (EC 2.7.1.31), encoded by Ctha_2673 or MetaCyc_GHTO_2723_MONOMER. KEGG R01514.
- H(+) + NADH(2-) + lipoylprotein <-> dihydrolipoylprotein + NAD(+) in the intracellular. dihydrolipoylprotein:NAD+ oxidoreductase (EC 1.8.1.4), encoded by Ctha_2180. KEGG R03815.
- NH4(+) + dihydrolipoylprotein + (6R)-5,10-methylenetetrahydrofolate <-> (6S)-5,6,7,8-tetrahydrofolate + S(8)-aminomethyldihydrolipoylprotein in the intracellular. S-aminomethyldihydrolipoylprotein:(6S)-tetrahydrofolate aminomethyltransferase (ammonia-forming) (EC 2.1.2.10), encoded by Ctha_0507 or Ctha_1957. KEGG R04125.
- CO(2) + S(8)-aminomethyldihydrolipoylprotein <-> glycine + lipoylprotein in the intracellular. glycine:lipoylprotein oxidoreductase (decarboxylating and acceptor-aminomethylating) (EC 1.4.4.2), encoded by Ctha_1563 or Ctha_1983. KEGG R03425.
- (6R)-5,10-methylenetetrahydrofolate + H2O + glycine <-> L-serine + (6S)-5,6,7,8-tetrahydrofolate in the intracellular. 5,10-Methylenetetrahydrofolate:glycine hydroxymethyltransferase (EC 2.1.2.1), encoded by Ctha_1957 or Ctha_0507 or MetaCyc_GHTO_1997_MONOMER. KEGG R00945.
- H2O + O-phospho-L-serine <-> L-serine + phosphate in the intracellular. O-phospho-L-serine phosphohydrolase (EC 3.1.3.2, 3.1.3.26, 3.1.3.3, 3.1.3.8), encoded by Ctha_0041 or MetaCyc_GHTO_41_MONOMER. KEGG R00582.
- H(+) + CMP + 3-sn-phosphatidyl-L-serine <-> a CDP-diacylglycerol + L-serine in the intracellular. CDP-diacylglycerol:L-serine 3-phosphatidyltransferase (EC 2.7.8.8), encoded by Ctha_0208 or MetaCyc_GHTO_210_MONOMER. KEGG R01800.
- H2O + D-glyceraldehyde 3-phosphate + L-tryptophan zwitterion <-> L-serine + (1S,2R)-1-C-(indol-3-yl)glycerol 3-phosphate(2-) in the intracellular. L-serine hydro-lyase [adding 1-C-(indol-3-yl)glycerol 3-phosphate; L-tryptophan and glyceraldehyde-3-phosphate-forming] (EC 4.2.1.20), encoded by Ctha_0891 or Ctha_1214 or Ctha_2525 or MetaCyc_GHTO_902_MONOMER or MetaCyc_GHTO_1239_MONOMER or MetaCyc_GHTO_2575_MONOMER. KEGG R02722.
- L-serine + glyoxylate <-> glycine + 3-hydroxypyruvate in the intracellular. L-Serine:glyoxylate aminotransferase (EC 2.6.1.45), encoded by Ctha_1957 or MetaCyc_GHTO_1230_MONOMER. KEGG R00588.
- H2O + glycine + dioxygen <-> NH4(+) + hydrogen peroxide + glyoxylate in the intracellular. glycine:oxygen oxidoreductase (deaminating) (EC 1.4.3.19, 1.4.3.3), encoded by MetaCyc_GHTO_2088_MONOMER. KEGG R00366.
- NH4(+) + 2-oxobutanoate <-> L-threonine zwitterion in the intracellular. L-threonine ammonia-lyase (2-oxobutanoate-forming) (EC 4.3.1.19), no gene assigned. KEGG R00996.
- O-phosphonato-L-homoserine(2-) + H2O <-> L-threonine zwitterion + phosphate in the intracellular. O-phospho-L-homoserine phosphate-lyase (adding water;L-threonine-forming) (EC 4.2.3.1, 4.2.99.2), encoded by Ctha_0869 or MetaCyc_GHTO_880_MONOMER. KEGG R01466.
- 2 H(+) + NADH(2-) + L-2-amino-3-oxobutanoate <-> L-threonine zwitterion + NAD(+) in the intracellular. L-threonine:NAD+ oxidoreductase (EC 1.1.1.103), no gene assigned. KEGG R01465.
- NH4(+) + hydrogen peroxide + methylglyoxal <-> ammonioacetone + H2O + dioxygen in the intracellular. aminoacetone:oxygen oxidoreductase(deaminating) (EC 1.4.3.21, 1.4.3.4), no gene assigned. KEGG R02529.
- H2O + L-cystathionine dizwitterion <-> NH4(+) + 2-oxobutanoate + L-cysteine zwitterion in the intracellular. L-cystathionine cysteine-lyase (deaminating; 2-oxobutanoate-forming) (EC 4.4.1.1), encoded by MetaCyc_GHTO_1535_MONOMER. KEGG R01001.
- H2O + L-cystathionine dizwitterion <-> homocysteine zwitterion + L-serine in the intracellular. L-serine hydro-lyase (adding homocysteine; L-cystathionine-forming) (EC 4.2.1.22), encoded by MetaCyc_GHTO_51_MONOMER or MetaCyc_GHTO_1535_MONOMER. KEGG R01290.
- homocysteine zwitterion + betaine <-> N,N-dimethylglycine zwitterion + L-methionine zwitterion in the intracellular. Trimethylaminoacetate:L-homosysteine S-methyltransferase (EC 2.1.1.5), encoded by Ctha_0321. KEGG R02821.
- 2-oxoglutarate + O-phospho-L-serine <-> 3-phospho-hydroxypyruvate + L-glutamate in the intracellular. 3-Phosphoserine:2-oxoglutarate aminotransferase (EC 2.6.1.52), no gene assigned. KEGG R04173.